Reactions with no subsystem in an organism or community that the file does not name (part 1 of 5)
Subsystem of PR_RA_Cellulose (itsamit/BovineGut), a genome-scale metabolic model of an organism or community that the file does not name. It holds 778 reactions and 447 genes.

1. EX_cpd08636_b
   4-5-dihydroxy-2-3-pentanedione ->  (cytosol) Closed in the default model.

2. EX_cpd15302_b
   glycogen(n-1) ->  (cytosol) Closed in the default model.

3. EX_cpd02701_b
   S-Adenosyl-4-methylthio-2-oxobutanoate ->  (cytosol) Closed in the default model.

4. EX_cpd11416_b
   Biomass <->  (cytosol)

5. EX_cpd11576_b
   L-methionine R-oxide ->  (extracellular space) Closed in the default model.

6. EX_cpd04097_b
   Pb ->  (extracellular space) Closed in the default model.

7. EX_cpd01030_b
   Salicin ->  (extracellular space) Closed in the default model.

8. EX_cpd00129_b
   L-Proline ->  (extracellular space) Closed in the default model.

9. EX_cpd00971_b
   Na+ <->  (extracellular space)

10. EX_cpd01012_b
   Cd2+ ->  (extracellular space) Closed in the default model.

11. EX_cpd00276_b
   GLUM ->  (extracellular space) Closed in the default model.

12. EX_cpd00082_b
   D-Fructose ->  (extracellular space) Closed in the default model.

13. EX_cpd00001_b
   H2O ->  (extracellular space) Closed in the default model.

14. EX_cpd00058_b
   Cu2+ <->  (extracellular space)

15. EX_cpd00067_b
   H+ ->  (extracellular space)

16. EX_cpd00314_b
   D-Mannitol ->  (extracellular space) Closed in the default model.

17. EX_cpd11595_b
   chromate ->  (extracellular space) Closed in the default model.

18. EX_cpd00013_b
   NH3 ->  (extracellular space) Closed in the default model.

19. EX_cpd00051_b
   L-Arginine ->  (extracellular space) Closed in the default model.

20. EX_cpd00064_b
   Ornithine ->  (extracellular space) Closed in the default model.

21. EX_cpd11578_b
   hexanesulfonate ->  (extracellular space) Closed in the default model.

22. EX_cpd00179_b
   Maltose ->  (extracellular space) Closed in the default model.

23. EX_cpd00355_b
   Nicotinamide ribonucleotide ->  (extracellular space) Closed in the default model.

24. EX_cpd00060_b
   L-Methionine <->  (extracellular space)

25. EX_cpd00034_b
   Zn2+ <->  (extracellular space)

26. EX_cpd00076_b
   Sucrose ->  (extracellular space) Closed in the default model.

27. EX_cpd11579_b
   ethanesulfonate ->  (extracellular space) Closed in the default model.

28. EX_cpd01171_b
   Dulcose ->  (extracellular space) Closed in the default model.

29. EX_cpd00210_b
   Taurine ->  (extracellular space) Closed in the default model.

30. EX_cpd00637_b
   D-Methionine ->  (extracellular space) Closed in the default model.

31. EX_cpd00122_b
   N-Acetyl-D-glucosamine ->  (extracellular space) Closed in the default model.

32. EX_cpd03696_b
   Ursin ->  (extracellular space) Closed in the default model.

33. EX_cpd00220_b
   Riboflavin <->  (extracellular space)

34. EX_cpd01262_b
   Amylotriose ->  (extracellular space) Closed in the default model.

35. EX_cpd00588_b
   Sorbitol ->  (extracellular space) Closed in the default model.

36. EX_cpd00254_b
   Mg <->  (extracellular space)

37. EX_cpd00138_b
   D-Mannose ->  (extracellular space) Closed in the default model.

38. EX_cpd03048_b
   Isethionate ->  (extracellular space) Closed in the default model.

39. EX_cpd11596_b
   butanesulfonate ->  (extracellular space) Closed in the default model.

40. EX_cpd10516_b
   fe3 <->  (extracellular space)

41. EX_cpd00149_b
   Co2+ <->  (extracellular space)

42. EX_cpd01914_b
   L-Methionine S-oxide ->  (extracellular space) Closed in the default model.

43. EX_cpd00531_b
   Hg2+ ->  (extracellular space) Closed in the default model.

44. EX_cpd00395_b
   L-Cysteate ->  (extracellular space) Closed in the default model.

45. EX_cpd00027_b
   D-Glucose ->  (extracellular space) Closed in the default model.

46. EX_cpd00009_b
   Phosphate <->  (extracellular space)

47. EX_cpd11575_b
   MOPS ->  (extracellular space) Closed in the default model.

48. EX_cpd00794_b
   TRHL ->  (extracellular space) Closed in the default model.

49. EX_cpd00226_b
   HYXN ->  (extracellular space) Closed in the default model.

50. EX_cpd09878_b
   Sulfoacetate ->  (extracellular space) Closed in the default model.

51. EX_cpd00048_b
   Sulfate <->  (extracellular space)

52. EX_cpd01329_b
   Maltohexaose ->  (extracellular space) Closed in the default model.

53. EX_cpd00104_b
   BIOT ->  (extracellular space) Closed in the default model.

54. EX_cpd00007_b
   O2 ->  (extracellular space) Closed in the default model.

55. EX_cpd08023_b
   methanesulfonate ->  (extracellular space) Closed in the default model.

56. EX_cpd00092_b
   Uracil ->  (extracellular space) Closed in the default model.

57. EX_cpd00011_b
   CO2 ->  (extracellular space) Closed in the default model.

58. EX_cpd00069_b
   L-Tyrosine ->  (extracellular space) Closed in the default model.

59. EX_cpd00357_b
   TTP ->  (extracellular space) Closed in the default model.

60. EX_cpd01080_b
   ocdca ->  (extracellular space) Closed in the default model.

61. EX_cpd11583_b
   Ala-Leu ->  (extracellular space) Closed in the default model.

62. EX_cpd00065_b
   L-Tryptophan ->  (extracellular space) Closed in the default model.

63. EX_cpd00028_b
   Heme ->  (extracellular space) Closed in the default model.

64. EX_cpd11606_b
   Menaquinone 7 ->  (extracellular space) Closed in the default model.

65. EX_cpd00264_b
   Spermidine ->  (extracellular space) Closed in the default model.

66. EX_cpd00099_b
   Cl- <->  (extracellular space)

67. EX_cpd00030_b
   Mn2+ <->  (extracellular space)

68. EX_cpd00516_b
   meso-2,6-Diaminopimelate ->  (extracellular space) Closed in the default model.

69. EX_cpd00205_b
   K+ <->  (extracellular space)

70. EX_cpd01133_b
   Stachyose ->  (extracellular space) Closed in the default model.

71. EX_cpd00066_b
   L-Phenylalanine ->  (extracellular space) Closed in the default model.

72. EX_cpd00393_b
   Folate <->  (extracellular space)

73. EX_cpd01188_b
   Lanosterol <->  (extracellular space)

74. EX_cpd00063_b
   Ca2+ <->  (extracellular space)

75. EX_cpd00322_b
   L-Isoleucine ->  (extracellular space) Closed in the default model.

76. EX_cpd00305_b
   Thiamin ->  (extracellular space) Closed in the default model.

77. EX_cpd11584_b
   Ala-His ->  (extracellular space) Closed in the default model.

78. EX_cpd00010_b
   CoA ->  (extracellular space) Closed in the default model.

79. EX_cpd00182_b
   Adenosine ->  (extracellular space) Closed in the default model.

80. N-Acyl-L-aspartate amidohydrolase (rxn00390_c0ra), EC 3.5.1.15
   H2O + N-Acyl-L-aspartate <-> L-Aspartate + Carboxylic acid  (c0ra)
   Genes: fig|6666666.1104744.peg.2848

81. aminopeptidase (rxn12637_c0ra), EC 3.4.13.18
   gly-asp-L + H2O <-> Glycine + L-Aspartate  (c0ra)
   Genes: fig|6666666.1104744.peg.65 or fig|6666666.1104744.peg.469

82. Gly-Phe aminopeptidase (rxn12846_c0ra), EC 3.4.11.2
   Gly-Phe + H2O <-> L-Phenylalanine + Glycine  (c0ra)
   Genes: fig|6666666.1104744.peg.65 or fig|6666666.1104744.peg.469

83. aminopeptidase (rxn12641_c0ra), EC 3.4.13.18
   L-alanylglycine + H2O <-> L-Alanine + Glycine  (c0ra)
   Genes: fig|6666666.1104744.peg.65 or fig|6666666.1104744.peg.469

84. Gly-Try aminopeptidase (rxn12847_c0ra), EC 3.4.11.2
   Gly-Tyr + H2O <-> Glycine + L-Tyrosine  (c0ra)
   Genes: fig|6666666.1104744.peg.65 or fig|6666666.1104744.peg.469

85. aminopeptidase (rxn12646_c0ra), EC 3.4.13.18
   Gly-Gln + H2O <-> Glycine + L-Glutamine  (c0ra)
   Genes: fig|6666666.1104744.peg.65 or fig|6666666.1104744.peg.469

86. Gly-Cys aminopeptidase (rxn12844_c0ra), EC 3.4.11.2
   Gly-Cys + H2O <-> Glycine + L-Cysteine  (c0ra)
   Genes: fig|6666666.1104744.peg.65 or fig|6666666.1104744.peg.469

87. methionyl aminopeptidase (rxn12634_c0ra)
   gly-glu-L + H2O <-> L-Glutamate + Glycine  (c0ra)
   Genes: fig|6666666.1104744.peg.65 or fig|6666666.1104744.peg.469

88. 10-Formyltetrahydrofolate:L-glutamate ligase (ADP-forming) (rxn01210_c0ra), EC 6.3.2.12, 6.3.2.17
   10-Formyltetrahydrofolate + ATP + L-Glutamate -> 10-Formyl-THF-L-glutamate + ADP + Phosphate + H+  (c0ra)
   Genes: (fig|6666666.1104744.peg.2605 or fig|6666666.1104744.peg.1463) and (fig|6666666.1104744.peg.1463 or fig|6666666.1104744.peg.2605)

89. methionyl aminopeptidase (rxn12640_c0ra)
   ala-L-glu-L + H2O <-> L-Glutamate + L-Alanine  (c0ra)
   Genes: fig|6666666.1104744.peg.65 or fig|6666666.1104744.peg.469

90. 4-Hydroxy-L-glutamate:2-oxoglutarate aminotransferase (rxn02339_c0ra), EC 2.6.1.23
   4-Hydroxy-L-glutamate + 2-Oxoglutarate <-> 4-Hydroxy-2-oxoglutarate + L-Glutamate  (c0ra)
   Genes: fig|6666666.1104744.peg.994 or fig|6666666.1104744.peg.1895

91. ATP:L-glutamate 1-phosphotransferase (rxn00181_c0ra), EC 2.7.2.13
   ATP + L-Glutamate + H+ <-> L-Glutamyl 1-phosphate + ADP  (c0ra)
   Genes: fig|6666666.1104744.peg.1122

92. GramPositiveBiomass auto biomass (bio1ra)
   0.00180606 Stearoyllipoteichoic acid (n=24), linked, glucose substituted + DNA replication + 0.00180606 tcam + 0.00858713 phosphatidylethanolamine dioctadecanoyl + 41.2914 ATP + 0.00180606 Anteisoheptadecanoyllipoteichoic acid (n=24), linked, N-acetyl-D-glucosamine + 0.186842 L-Threonine + 0.00180606 Stearoyllipoteichoic acid (n=24), linked, N-acetyl-D-glucosamine + 0.267561 L-Alanine + 0.00180606 glycerol teichoic acid (n=45), linked, glucose substituted + 0.00180606 Isoheptadecanoyllipoteichoic acid (n=24), linked, D-alanine substituted + 0.00180606 glycerol teichoic acid (n=45), linked, D-ala substituted + 0.0282247 UTP + RNA transcription + 0.00180606 Isoheptadecanoyllipoteichoic acid (n=24), linked, N-acetyl-D-glucosamine + 0.00793966 Sulfate + 0.00793966 Mg + 0.00793966 ACP + 0.00180606 glycerol teichoic acid (n=45), linked, unsubstituted + 0.00180606 Anteisoheptadecanoyllipoteichoic acid (n=24), linked, unsubstituted + 0.00793966 10-Formyltetrahydrofolate + 0.34746 L-Leucine + 0.00793966 Cl- + 0.307716 L-Valine + 0.0134367 dCTP + 0.0134367 dGTP + 0.00793966 NAD + 0.00793966 Calomide + 0.0134367 dATP + 0.00793966 NADP + Protein biosynthesis + 0.148326 L-Asparagine + 0.00858713 Diisoheptadecanoylphosphatidylglycerol + 0.00793966 Co2+ + 0.00180606 Isoheptadecanoyllipoteichoic acid (n=24), linked, unsubstituted + 0.00180606 Stearoyllipoteichoic acid (n=24), linked, D-alanine substituted + 0.00858713 Dianteisoheptadecanoylphosphatidylglycerol + 0.00858713 Dianteisoheptadecanoylphosphatidylethanolamine + 0.00180606 Anteisoheptadecanoyllipoteichoic acid (n=24), linked, glucose substituted + 0.00858713 Isoheptadecanoylcardiolipin (B. subtilis) + 0.00858713 Diisoheptadecanoylphosphatidylethanolamine + 0.00793966 GSH + 0.00858713 Stearoylcardiolipin (B. subtilis) + 0.00180606 Stearoyllipoteichoic acid (n=24), linked, unsubstituted + 0.00793966 Cu2+ + 0.00180606 Anteisoheptadecanoyllipoteichoic acid (n=24), linked, D-alanine substituted + 0.00180606 Isoheptadecanoyllipoteichoic acid (n=24), linked, glucose substituted + 0.00180606 Peptidoglycan polymer (n subunits) + 0.00793966 5-Methyltetrahydrofolate + 0.00793966 CoA + 0.00793966 S-Adenosyl-L-methionine + 0.00793966 Mn2+ + 0.00793966 K+ + 0.00793966 fe3 + 0.00793966 Fe2+ + 0.00793966 Heme + 0.00793966 FAD + 0.00180606 Bactoprenyl diphosphate + 0.00793966 Putrescine + 0.00793966 Ca2+ + 0.148326 L-Aspartate + 0.00858713 Anteisoheptadecanoylcardiolipin (B. subtilis) + 0.193398 L-Arginine + 0.261005 L-Glutamine + 0.216753 L-Serine + 0.270429 L-Isoleucine + 0.00793966 Riboflavin + 0.00858713 Phosphatidylglycerol dioctadecanoyl + 0.0134367 TTP + 0.261005 L-Glutamate + 0.00793966 Pyridoxal phosphate + 0.00793966 Siroheme + 0.113498 L-Methionine + 0.409331 Glycine + 0.00793966 Tetrahydrofolate + 0.0424026 GTP + 0.0544956 L-Tryptophan + 0.11104 L-Tyrosine + 0.176189 L-Phenylalanine -> Biomass + 45.257 H+ + 0.00793966 Dimethylbenzimidazole + 0.00793966 Cobinamide + 0.00722423 Peptidoglycan polymer (n-1 subunits) + 0.00793966 apo-ACP + 41.2491 Phosphate + 45.354 H2O + 41.257 ADP  (c0ra)

93. Teichoic acid (glucose substituted) export (rxn10195_c0ra), EC 3.6.3.40
   Prenol-45n teichoic acid-glucose substituted + Peptidoglycan polymer (n-1 subunits) <-> glycerol teichoic acid (n=45), linked, glucose substituted + H+ + Undecaprenylphosphate  (c0ra)
   Genes: (fig|6666666.1104744.peg.1105 or fig|6666666.1104744.peg.879) and unknown gene

94. Teichoic acid (unsubstituted) export (rxn10194_c0ra), EC 3.6.3.40
   Prenol-45n teichoic acid + Peptidoglycan polymer (n-1 subunits) <-> glycerol teichoic acid (n=45), linked, unsubstituted + H+ + Undecaprenylphosphate  (c0ra)
   Genes: (fig|6666666.1104744.peg.1105 or fig|6666666.1104744.peg.879) and unknown gene

95. Teichoic acid (D-alanine substituted) export (rxn10196_c0ra), EC 3.6.3.40
   Prenol-45n teichoic acid-alanine substituted + Peptidoglycan polymer (n-1 subunits) <-> glycerol teichoic acid (n=45), linked, D-ala substituted + H+ + Undecaprenylphosphate  (c0ra)
   Genes: unknown gene and (fig|6666666.1104744.peg.1105 or fig|6666666.1104744.peg.879)

96. Peptidoglycan subunit synthesis (rxn10199_c0ra)
   Undecaprenyl-diphospho-N-acetylmuramoyl--N-acetylglucosamine-L-ala-D-glu-meso-2-6-diaminopimeloyl-D-ala-D-ala + Peptidoglycan polymer (n-1 subunits) <-> Peptidoglycan polymer (n subunits) + Bactoprenyl diphosphate  (c0ra)
   Genes: fig|6666666.1104744.peg.1928

97. methionyl aminopeptidase (rxn12644_c0ra)
   ala-L-Thr-L + H2O <-> L-Threonine + L-Alanine  (c0ra)
   Genes: fig|6666666.1104744.peg.65 or fig|6666666.1104744.peg.469

98. aminopeptidase (rxn12639_c0ra), EC 3.4.13.18
   Ala-Gln + H2O <-> L-Alanine + L-Glutamine  (c0ra)
   Genes: fig|6666666.1104744.peg.65 or fig|6666666.1104744.peg.469

99. aminopeptidase (rxn12633_c0ra), EC 3.4.13.18
   ala-L-asp-L + H2O <-> L-Alanine + L-Aspartate  (c0ra)
   Genes: fig|6666666.1104744.peg.65 or fig|6666666.1104744.peg.469

100. aminopeptidase (rxn12642_c0ra), EC 3.4.13.18
   Ala-His + H2O <-> L-Alanine + L-Histidine  (c0ra)
   Genes: fig|6666666.1104744.peg.65 or fig|6666666.1104744.peg.469

101. methionyl aminopeptidase (rxn12636_c0ra)
   met-L-ala-L + H2O + H+ <-> L-Alanine + L-Methionine  (c0ra)
   Genes: fig|6666666.1104744.peg.65 or fig|6666666.1104744.peg.469

102. aminopeptidase (rxn12635_c0ra), EC 3.4.13.18
   Gly-Met + H2O <-> Glycine + L-Methionine  (c0ra)
   Genes: fig|6666666.1104744.peg.65 or fig|6666666.1104744.peg.469

103. Gly-Leu aminopeptidase (rxn12845_c0ra), EC 3.4.11.2
   Gly-Leu + H2O <-> Glycine + L-Leucine  (c0ra)
   Genes: fig|6666666.1104744.peg.65 or fig|6666666.1104744.peg.469

104. Glycodeoxycholate amidohydrolase (rxn03094_c0ra), EC 3.5.1.24
   Glycodeoxycholate + H2O <-> Glycine + Deoxycholate  (c0ra)
   Genes: fig|6666666.1104744.peg.2012

105. methionyl aminopeptidase (rxn12645_c0ra)
   gly-asn-L + H2O <-> Glycine + L-Asparagine  (c0ra)
   Genes: fig|6666666.1104744.peg.65 or fig|6666666.1104744.peg.469

106. Taurodeoxycholate amidohydrolase (rxn03095_c0ra), EC 3.5.1.24
   Taurodeoxycholate + H2O <-> Deoxycholate + Taurine  (c0ra)
   Genes: fig|6666666.1104744.peg.2012

107. N(alpha)-Benzyloxycarbonyl-L-leucine urethanehydrolase (rxn01854_c0ra), EC 3.5.1.64
   N(alpha)-Benzyloxycarbonyl-L-leucine + H2O + H+ <-> Phenylcarbinol + CO2 + L-Leucine  (c0ra)
   Genes: fig|6666666.1104744.peg.4072

108. L-Histidinol:NAD+ oxidoreductase (rxn00859_c0ra), EC 1.1.1.23
   H2O + 2 NAD + L-Histidinol <-> 2 NADH + 3 H+ + L-Histidine  (c0ra)
   Genes: fig|6666666.1104744.peg.2289

109. thiazole phosphate synthesis (rxn09310_c0ra)
   ATP + L-Tyrosine + L-Cysteine + 1-deoxy-D-xylulose5-phosphate -> 4-Hydroxy-benzylalcohol + H2O + CO2 + PPi + AMP + L-Alanine + 2 H+ + 4-Methyl-5--2-phosphoethyl-thiazole  (c0ra)
   Genes: unknown gene and (fig|6666666.1104744.peg.2329) and (fig|6666666.1104744.peg.2328) and unknown gene and (fig|6666666.1104744.peg.1859 or fig|6666666.1104744.peg.1120) and unknown gene

110. FACOAL160(ISO) (rxn05250_c0ra), EC 6.2.1.3
   fa6 + ATP + CoA -> AMP + fa6coa + PPi  (c0ra)
   Genes: fig|6666666.1104744.peg.945 or fig|6666666.1104744.peg.1131 or fig|6666666.1104744.peg.1270 or fig|6666666.1104744.peg.3146

111. isohexadecanoyl-1-acylglycerol-3-phosphate O-acyltransferase (rxn10219_c0ra), EC 2.3.1.51
   1-isohexadecanoyl-sn-glycerol 3-phosphate + fa6coa -> CoA + H+ + 1,2-diisohexadecanoyl-sn-glycerol 3-phosphate  (c0ra)
   Genes: fig|6666666.1104744.peg.1269

112. isohexadecanoyl-phosphatidate cytidylyltransferase (rxn10225_c0ra), EC 2.7.7.41
   1,2-diisohexadecanoyl-sn-glycerol 3-phosphate + CTP <-> PPi + H+ + CDP-1,2-diisohexadecanoylglycerol  (c0ra)
   Genes: fig|6666666.1104744.peg.2297

113. isohexadecanoyl-CDPdiacylglycerol-serine O-phosphatidyltransferase (rxn10231_c0ra), EC 2.7.8.8
   CDP-1,2-diisohexadecanoylglycerol + L-Serine -> Diisohexadecanoylphosphatidylserine + CMP + 2 H+  (c0ra)
   Genes: fig|6666666.1104744.peg.360

114. isohexadecanoyl-phosphatidylserine decarboxylase (rxn10237_c0ra), EC 4.1.1.65
   2 H+ + Diisohexadecanoylphosphatidylserine <-> Diisohexadecanoylphosphatidylethanolamine + CO2  (c0ra)
   Genes: fig|6666666.1104744.peg.358

115. isohexadecanoyl-CDPdiacylglycerol:sn-glycerol-3-phosphate 3-phosphatidyltransferase (rxn10264_c0ra), EC 2.7.8.5
   Glycerol-3-phosphate + CDP-1,2-diisohexadecanoylglycerol <-> Diisohexadecanoylphosphatidylglycerophosphate + CMP  (c0ra)
   Genes: fig|6666666.1104744.peg.2383

116. isohexadecanoyl-Diacylglycerol kinase (rxn10258_c0ra), EC 2.7.1.107
   1,2-Diisohexadecanoyl-sn-glycerol + ATP <-> ADP + 1,2-diisohexadecanoyl-sn-glycerol 3-phosphate  (c0ra)
   Genes: fig|6666666.1104744.peg.1988

117. 14-methyl-pentadecanoyl-ACP:[acyl-carrier-protein] transferase (rxn05456_c0ra), EC 2.3.1.0
   14-methyl-pentadecanoyl-ACP + CoA + 2 H+ <-> fa6coa + ACP  (c0ra)
   Genes: fig|6666666.1104744.peg.3393 or fig|6666666.1104744.peg.956 or fig|6666666.1104744.peg.951

118. Acyl carrier protein acetyltransferase (rxn05457_c0ra)
   Myristoyl-ACP + CoA <-> Myristoyl-CoA + ACP  (c0ra)
   Genes: fig|6666666.1104744.peg.951 or fig|6666666.1104744.peg.956 or fig|6666666.1104744.peg.3393

119. myristoyl-1-acylglycerol-3-phosphate O-acyltransferase (rxn10212_c0ra), EC 2.3.1.51
   H+ + Myristoyl-CoA + 1-tetradecanoyl-sn-glycerol 3-phosphate -> CoA + 1,2-ditetradecanoyl-sn-glycerol 3-phosphate  (c0ra)
   Genes: fig|6666666.1104744.peg.1269

120. CDP-diacylglycerol synthetase (n-C14:0) (rxn08307_c0ra), EC 2.7.7.41
   CTP + 1,2-ditetradecanoyl-sn-glycerol 3-phosphate <-> PPi + H+ + CDP-1,2-ditetradecanoylglycerol  (c0ra)
   Genes: fig|6666666.1104744.peg.2297

121. Phosphatidylserine syntase (n-C14:0) (rxn09206_c0ra), EC 2.7.8.8
   CDP-1,2-ditetradecanoylglycerol + L-Serine -> phosphatidylserine ditetradecanoyl + CMP + 2 H+  (c0ra)
   Genes: fig|6666666.1104744.peg.360

122. Phosphatidylserine decarboxylase (n-C14:0) (rxn09198_c0ra), EC 4.1.1.65
   2 H+ + phosphatidylserine ditetradecanoyl <-> phosphatidylethanolamine ditetradecanoyl + CO2  (c0ra)
   Genes: fig|6666666.1104744.peg.358

123. Phosphatidylglycerol synthase (n-C14:0) (rxn09109_c0ra), EC 2.7.8.5
   Glycerol-3-phosphate + CDP-1,2-ditetradecanoylglycerol <-> Phosphatidylglycerophosphate ditetradecanoyl + CMP  (c0ra)
   Genes: fig|6666666.1104744.peg.2383

124. diacylglycerol kinase (n-C14:0) (rxn08295_c0ra), EC 2.7.1.107
   1,2-Diacyl-sn-glycerol ditetradecanoyl + ATP <-> ADP + 1,2-ditetradecanoyl-sn-glycerol 3-phosphate  (c0ra)
   Genes: fig|6666666.1104744.peg.1988

125. stearyl-ACP:[acyl-carrier-protein] transferase (rxn05459_c0ra), EC 2.3.1.3
   Octodecanoyl-ACP + CoA + H+ <-> strcoa + ACP  (c0ra)
   Genes: fig|6666666.1104744.peg.951 or fig|6666666.1104744.peg.3393 or fig|6666666.1104744.peg.956

126. stearoyl-1-acylglycerol-3-phosphate O-acyltransferase (rxn10213_c0ra), EC 2.3.1.51
   1-octadecanoyl-sn-glycerol 3-phosphate + H+ + strcoa -> 1,2-dioctadecanoyl-sn-glycerol 3-phosphate + CoA  (c0ra)
   Genes: fig|6666666.1104744.peg.1269

127. CDP-diacylglycerol synthetase (n-C18:0) (rxn08311_c0ra), EC 2.7.7.41
   CTP + 1,2-dioctadecanoyl-sn-glycerol 3-phosphate <-> CDP-1,2-dioctadecanoylglycerol + PPi + H+  (c0ra)
   Genes: fig|6666666.1104744.peg.2297

128. Phosphatidylserine syntase (n-C18:0) (rxn09210_c0ra), EC 2.7.8.8
   L-Serine + CDP-1,2-dioctadecanoylglycerol -> CMP + 2 H+ + phosphatidylserine dioctadecanoyl  (c0ra)
   Genes: fig|6666666.1104744.peg.360

129. Phosphatidylserine decarboxylase (n-C18:0) (rxn09202_c0ra), EC 4.1.1.65
   phosphatidylserine dioctadecanoyl + 2 H+ <-> phosphatidylethanolamine dioctadecanoyl + CO2  (c0ra)
   Genes: fig|6666666.1104744.peg.358

130. Phosphatidylglycerol synthase (n-C18:0) (rxn09113_c0ra), EC 2.7.8.5
   Glycerol-3-phosphate + CDP-1,2-dioctadecanoylglycerol <-> Phosphatidylglycerophosphate dioctadecanoyl + CMP  (c0ra)
   Genes: fig|6666666.1104744.peg.2383

131. phosphatidylglycerol phosphate phosphatase (n-C18:0) (rxn09106_c0ra), EC 3.1.3.27
   Phosphatidylglycerophosphate dioctadecanoyl + H2O -> Phosphatidylglycerol dioctadecanoyl + H+ + Phosphate  (c0ra)
   Genes: unknown gene

132. stearoyl-cardiolipin synthase (rxn10336_c0ra)
   2 Phosphatidylglycerol dioctadecanoyl -> Stearoylcardiolipin (B. subtilis) + Glycerol  (c0ra)
   Genes: unknown gene

133. diacylglycerol kinase (n-C18:0) (rxn08299_c0ra), EC 2.7.1.107
   1,2-Diacyl-sn-glycerol dioctadecanoyl + ATP <-> ADP + 1,2-dioctadecanoyl-sn-glycerol 3-phosphate  (c0ra)
   Genes: fig|6666666.1104744.peg.1988

134. stearoyl-CoA desaturase (n-C18:0CoA -> n-C18:1CoA) (rxn09458_c0ra)
   NADPH + O2 + 2 H+ + strcoa <-> 2 H2O + NADP + Octadecenoyl-CoA  (c0ra)

135. Fatty acid oxidation (double bond on even num. carbon), peroxisomal (rxn09468_c0ra)
   8 H2O + 8 NAD + NADPH + 8 O2 + 8 CoA + Octadecenoyl-CoA <-> 8 NADH + NADP + 9 Acetyl-CoA + 8 H2O2 + 8 H+  (c0ra)

136. (1-Hydroxycyclohexan-1-yl)acetyl-CoA cyclohexanone-lyase (rxn01599_c0ra), EC 4.1.3.35
   (1-Hydroxycyclohexan-1-yl)acetyl-CoA <-> Cyclohexanone + Acetyl-CoA + H+  (c0ra)
   Genes: fig|6666666.1104744.peg.401

137. pyruvate ferredoxin oxidoreductase (rxn05938_c0ra), EC 1.2.7.1
   Reducedferredoxin + CO2 + Acetyl-CoA + H+ <-> Oxidizedferredoxin + CoA + Pyruvate  (c0ra)
   Genes: fig|6666666.1104744.peg.37

138. 2-Acetolactate pyruvate-lyase (carboxylating) (rxn02185_c0ra), EC 2.2.1.6
   ALCTT + TPP <-> Pyruvate + 2-Hydroxyethyl-ThPP  (c0ra)
   Genes: (fig|6666666.1104744.peg.526) and (fig|6666666.1104744.peg.644 or fig|6666666.1104744.peg.524)

139. menaquinone biosynthesis protein related (rxn04675_c0ra), EC 2.5.1.64, 4.1.1.71, 4.1.3.-
   SHCHC + CO2 + Pyruvate -> 2-Oxoglutarate + H+ + Isochorismate  (c0ra)
   Genes: unknown gene

140. 2-oxoglutarate synthase (rev) (rxn05939_c0ra), EC 1.2.7.3
   CO2 + H+ + Succinyl-CoA + Reducedferredoxin <-> CoA + 2-Oxoglutarate + Oxidizedferredoxin  (c0ra)

141. (S)-2-Aceto-2-hydroxybutanoate pyruvate-lyase (carboxylating) (rxn03194_c0ra), EC 2.2.1.6
   2-Oxobutyrate + 2-Hydroxyethyl-ThPP <-> 2-Aceto-2-hydroxybutanoate + TPP  (c0ra)
   Genes: (fig|6666666.1104744.peg.524 or fig|6666666.1104744.peg.644) and (fig|6666666.1104744.peg.526)

142. Acetyl-CoA:carbon-dioxide ligase (ADP-forming) (rxn06673_c0ra), EC 6.4.1.2
   Acetyl-CoA + Carboxybiotin-carboxyl-carrier protein -> Malonyl-CoA + Holo-[carboxylase]  (c0ra)
   Genes: (fig|6666666.1104744.peg.664 or fig|6666666.1104744.peg.3405) and (fig|6666666.1104744.peg.3406 or fig|6666666.1104744.peg.664)

143. biotin-carboxyl-carrier-protein:carbon-dioxide ligase (ADP-forming) (rxn06672_c0ra), EC 6.3.4.14
   H2CO3 + Holo-[carboxylase] + ATP <-> Carboxybiotin-carboxyl-carrier protein + ADP + Phosphate + H+  (c0ra)
   Genes: unknown gene and (fig|6666666.1104744.peg.3360) and (fig|6666666.1104744.peg.3404) and (fig|6666666.1104744.peg.3401)

144. Acetyl-CoA:maltose O-acetyltransferase (rxn01133_c0ra), EC 2.3.1.79
   Acetyl-CoA + Maltose -> Acetyl-maltose + CoA  (c0ra)
   Genes: fig|6666666.1104744.peg.793 or fig|6666666.1104744.peg.1726

145. 13-methyl-tetra-decanoyl-ACP:[acyl-carrier-protein] transferase (rxn05453_c0ra), EC 2.3.1.0
   CoA + 2 H+ + 13-methyl-tetra-decanoyl-ACP <-> fa3coa + ACP  (c0ra)
   Genes: fig|6666666.1104744.peg.956 or fig|6666666.1104744.peg.3393 or fig|6666666.1104744.peg.951

146. isopentadecanoyl-1-acylglycerol-3-phosphate O-acyltransferase (rxn10217_c0ra), EC 2.3.1.51
   1-isopentadecanoyl-sn-glycerol 3-phosphate + fa3coa -> CoA + H+ + 1,2-diisopentadecanoyl-sn-glycerol 3-phosphate  (c0ra)
   Genes: fig|6666666.1104744.peg.1269

147. isopentadecanoyl-Diacylglycerol kinase (rxn10256_c0ra), EC 2.7.1.107
   1,2-Diisopentadecanoyl-sn-glycerol + ATP <-> 1,2-diisopentadecanoyl-sn-glycerol 3-phosphate + ADP  (c0ra)
   Genes: fig|6666666.1104744.peg.1988

148. isopentadecanoyl-phosphatidate cytidylyltransferase (rxn10223_c0ra), EC 2.7.7.41
   CTP + 1,2-diisopentadecanoyl-sn-glycerol 3-phosphate <-> PPi + H+ + CDP-1,2-diisopentadecanoylglycerol  (c0ra)
   Genes: fig|6666666.1104744.peg.2297

149. isopentadecanoyl-CDPdiacylglycerol:sn-glycerol-3-phosphate 3-phosphatidyltransferase (rxn10262_c0ra), EC 2.7.8.5
   Glycerol-3-phosphate + CDP-1,2-diisopentadecanoylglycerol <-> Diisopentadecanoylphosphatidylglycerophosphate + CMP  (c0ra)
   Genes: fig|6666666.1104744.peg.2383

150. isopentadecanoyl-CDPdiacylglycerol-serine O-phosphatidyltransferase (rxn10229_c0ra), EC 2.7.8.8
   L-Serine + CDP-1,2-diisopentadecanoylglycerol -> CMP + 2 H+ + Diisopentadecanoylphosphatidylserine  (c0ra)
   Genes: fig|6666666.1104744.peg.360

151. isopentadecanoyl-phosphatidylserine decarboxylase (rxn10235_c0ra), EC 4.1.1.65
   Diisopentadecanoylphosphatidylserine + 2 H+ <-> Diisopentadecanoylphosphatidylethanolamine + CO2  (c0ra)
   Genes: fig|6666666.1104744.peg.358

152. 2-methylbutanoyl-CoA:[acyl-carrier-protein] transferase (rxn05358_c0ra), EC 2.3.1.0
   2-Methylbutyryl-CoA + ACP <-> 2-methylbutyryl-ACP + CoA + H+  (c0ra)
   Genes: fig|6666666.1104744.peg.3393 or fig|6666666.1104744.peg.956 or fig|6666666.1104744.peg.951

153. 4-methyl-3-oxo-hexanoyl-ACP:malonyl-[acyl-carrier-protein] C-acyltransferase (decarboxylating) (rxn05359_c0ra), EC 2.3.1.0
   Malonyl-acyl-carrierprotein- + 2-methylbutyryl-ACP -> 4-methyl-3-oxo-hexanoyl-ACP + CO2 + ACP  (c0ra)
   Genes: (fig|6666666.1104744.peg.3394) and (fig|6666666.1104744.peg.3400 or fig|6666666.1104744.peg.2093)

154. 2-methylpropionyl-CoA:[acyl-carrier-protein] transferase (rxn05408_c0ra), EC 2.3.1.0
   Isobutyryl-CoA + ACP <-> isobutyryl-ACP + CoA + H+  (c0ra)
   Genes: fig|6666666.1104744.peg.956 or fig|6666666.1104744.peg.3393 or fig|6666666.1104744.peg.951

155. 2-methylpropionyl-ACP:malonyl-[acyl-carrier-protein] C-acyltransferase (decarboxylating) (rxn05409_c0ra), EC 2.3.1.0
   Malonyl-acyl-carrierprotein- + isobutyryl-ACP -> 4-methyl-3-oxo-pentanoyl-ACP + CO2 + ACP  (c0ra)
   Genes: (fig|6666666.1104744.peg.3394) and (fig|6666666.1104744.peg.3400 or fig|6666666.1104744.peg.2093)

156. 14-methyl-hexa-decanoyl-ACP:[acyl-carrier-protein] transferase (rxn05452_c0ra), EC 2.3.1.0
   14-methyl-hexa-decanoyl-ACP + CoA + 2 H+ <-> fa12coa + ACP  (c0ra)
   Genes: fig|6666666.1104744.peg.951 or fig|6666666.1104744.peg.956 or fig|6666666.1104744.peg.3393

157. anteisoheptadecanoyl-1-acylglycerol-3-phosphate O-acyltransferase (rxn10215_c0ra), EC 2.3.1.51
   1-anteisoheptadecanoyl-sn-glycerol 3-phosphate + fa12coa -> CoA + H+ + 1,2-dianteisoheptadecanoyl-sn-glycerol 3-phosphate  (c0ra)
   Genes: fig|6666666.1104744.peg.1269

158. anteisoheptadecanoyl-Diacylglycerol kinase (rxn10254_c0ra), EC 2.7.1.107
   1,2-Dianteisoheptadecanoyl-sn-glycerol + ATP <-> 1,2-dianteisoheptadecanoyl-sn-glycerol 3-phosphate + ADP  (c0ra)
   Genes: fig|6666666.1104744.peg.1988

159. anteisoheptadecanoyl-phosphatidate cytidylyltransferase (rxn10221_c0ra), EC 2.7.7.41
   CTP + 1,2-dianteisoheptadecanoyl-sn-glycerol 3-phosphate <-> PPi + H+ + CDP-1,2-dianteisoheptadecanoylglycerol  (c0ra)
   Genes: fig|6666666.1104744.peg.2297

160. anteisoheptadecanoyl-CDPdiacylglycerol-serine O-phosphatidyltransferase (rxn10227_c0ra), EC 2.7.8.8
   CDP-1,2-dianteisoheptadecanoylglycerol + L-Serine -> Dianteisoheptadecanoylphosphatidylserine + CMP + 2 H+  (c0ra)
   Genes: fig|6666666.1104744.peg.360

161. anteisoheptadecanoyl-phosphatidylserine decarboxylase (rxn10233_c0ra), EC 4.1.1.65
   2 H+ + Dianteisoheptadecanoylphosphatidylserine <-> Dianteisoheptadecanoylphosphatidylethanolamine + CO2  (c0ra)
   Genes: fig|6666666.1104744.peg.358

162. anteisoheptadecanoyl-CDPdiacylglycerol:sn-glycerol-3-phosphate 3-phosphatidyltransferase (rxn10260_c0ra), EC 2.7.8.5
   Glycerol-3-phosphate + CDP-1,2-dianteisoheptadecanoylglycerol <-> Dianteisoheptadecanoylphosphatidylglycerophosphate + CMP  (c0ra)
   Genes: fig|6666666.1104744.peg.2383

163. anteisoheptadecanoyl-Phosphatidylglycerophosphate phosphohydrolase (rxn10266_c0ra), EC 3.1.3.27
   Dianteisoheptadecanoylphosphatidylglycerophosphate + H2O -> Dianteisoheptadecanoylphosphatidylglycerol + Phosphate + H+  (c0ra)
   Genes: unknown gene

164. anteisoheptadecanoyl-cardiolipin synthase (rxn10338_c0ra)
   2 Dianteisoheptadecanoylphosphatidylglycerol -> Anteisoheptadecanoylcardiolipin (B. subtilis) + Glycerol  (c0ra)
   Genes: unknown gene

165. anteisoheptadecanoyl-glycerol-3-phosphate O-acyltransferase (rxn10206_c0ra), EC 2.3.1.15
   Glycerol-3-phosphate + fa12coa -> 1-anteisoheptadecanoyl-sn-glycerol 3-phosphate + CoA  (c0ra)
   Genes: unknown gene

166. 12-methyl-tetra-decanoyl-ACP:[acyl-carrier-protein] transferase (rxn05451_c0ra), EC 2.3.1.0
   12-methyl-tetra-decanoyl-ACP + CoA + 2 H+ <-> fa4coa + ACP  (c0ra)
   Genes: fig|6666666.1104744.peg.956 or fig|6666666.1104744.peg.3393 or fig|6666666.1104744.peg.951

167. anteisopentadecanoyl-1-acylglycerol-3-phosphate O-acyltransferase (rxn10218_c0ra), EC 2.3.1.51
   1-anteisopentadecanoyl-sn-glycerol 3-phosphate + fa4coa -> CoA + H+ + 1,2-dianteisopentadecanoyl-sn-glycerol 3-phosphate  (c0ra)
   Genes: fig|6666666.1104744.peg.1269

168. anteisopentadecanoyl-phosphatidate cytidylyltransferase (rxn10224_c0ra), EC 2.7.7.41
   1,2-dianteisopentadecanoyl-sn-glycerol 3-phosphate + CTP <-> PPi + H+ + CDP-1,2-dianteisopentadecanoylglycerol  (c0ra)
   Genes: fig|6666666.1104744.peg.2297

169. anteisopentadecanoyl-CDPdiacylglycerol-serine O-phosphatidyltransferase (rxn10230_c0ra), EC 2.7.8.8
   CDP-1,2-dianteisopentadecanoylglycerol + L-Serine -> Dianteisopentadecanoylphosphatidylserine + CMP + 2 H+  (c0ra)
   Genes: fig|6666666.1104744.peg.360

170. anteisopentadecanoyl-phosphatidylserine decarboxylase (rxn10236_c0ra), EC 4.1.1.65
   2 H+ + Dianteisopentadecanoylphosphatidylserine <-> Dianteisopentadecanoylphosphatidylethanolamine + CO2  (c0ra)
   Genes: fig|6666666.1104744.peg.358

171. anteisopentadecanoyl-CDPdiacylglycerol:sn-glycerol-3-phosphate 3-phosphatidyltransferase (rxn10263_c0ra), EC 2.7.8.5
   Glycerol-3-phosphate + CDP-1,2-dianteisopentadecanoylglycerol <-> Dianteisopentadecanoylphosphatidylglycerophosphate + CMP  (c0ra)
   Genes: fig|6666666.1104744.peg.2383

172. anteisopentadecanoyl-Diacylglycerol kinase (rxn10257_c0ra), EC 2.7.1.107
   1,2-Dianteisopentadecanoyl-sn-glycerol + ATP <-> ADP + 1,2-dianteisopentadecanoyl-sn-glycerol 3-phosphate  (c0ra)
   Genes: fig|6666666.1104744.peg.1988

173. 12-methyl-tridecanoyl-ACP:[acyl-carrier-protein] transferase (rxn05455_c0ra), EC 2.3.1.0
   CoA + 2 H+ + 12-methyl-tridecanoyl-ACP <-> fa1coa + ACP  (c0ra)
   Genes: fig|6666666.1104744.peg.956 or fig|6666666.1104744.peg.3393 or fig|6666666.1104744.peg.951

174. isotetradecanoyl-1-acylglycerol-3-phosphate O-acyltransferase (rxn10216_c0ra), EC 2.3.1.51
   fa1coa + 1-isotetradecanoyl-sn-glycerol 3-phosphate -> CoA + H+ + 1,2-diisotetradecanoyl-sn-glycerol 3-phosphate  (c0ra)
   Genes: fig|6666666.1104744.peg.1269

175. isotetradecanoyl-phosphatidate cytidylyltransferase (rxn10222_c0ra), EC 2.7.7.41
   1,2-diisotetradecanoyl-sn-glycerol 3-phosphate + CTP <-> PPi + H+ + CDP-1,2-diisotetradecanoylglycerol  (c0ra)
   Genes: fig|6666666.1104744.peg.2297

176. isotetradecanoyl-CDPdiacylglycerol-serine O-phosphatidyltransferase (rxn10228_c0ra), EC 2.7.8.8
   CDP-1,2-diisotetradecanoylglycerol + L-Serine -> Diisotetradecanoylphosphatidylserine + CMP + 2 H+  (c0ra)
   Genes: fig|6666666.1104744.peg.360

177. isotetradecanoyl-phosphatidylserine decarboxylase (rxn10234_c0ra), EC 4.1.1.65
   2 H+ + Diisotetradecanoylphosphatidylserine <-> Diisotetradecanoylphosphatidylethanolamine + CO2  (c0ra)
   Genes: fig|6666666.1104744.peg.358

178. isotetradecanoyl-CDPdiacylglycerol:sn-glycerol-3-phosphate 3-phosphatidyltransferase (rxn10261_c0ra), EC 2.7.8.5
   Glycerol-3-phosphate + CDP-1,2-diisotetradecanoylglycerol <-> Diisotetradecanoylphosphatidylglycerophosphate + CMP  (c0ra)
   Genes: fig|6666666.1104744.peg.2383

179. isotetradecanoyl-Diacylglycerol kinase (rxn10255_c0ra), EC 2.7.1.107
   1,2-Diisotetradecanoyl-sn-glycerol + ATP <-> ADP + 1,2-diisotetradecanoyl-sn-glycerol 3-phosphate  (c0ra)
   Genes: fig|6666666.1104744.peg.1988

180. 15-methyl-hexa-decanoyl-ACP:[acyl-carrier-protein] transferase (rxn05454_c0ra), EC 2.3.1.0
   15-methyl-hexa-decanoyl-ACP + CoA + 2 H+ <-> fa11coa + ACP  (c0ra)
   Genes: fig|6666666.1104744.peg.956 or fig|6666666.1104744.peg.3393 or fig|6666666.1104744.peg.951

181. isoheptadecanoyl-1-acylglycerol-3-phosphate O-acyltransferase (rxn10214_c0ra), EC 2.3.1.51
   fa11coa + 1-isoheptadecanoyl-sn-glycerol 3-phosphate -> 1,2-diisoheptadecanoyl-sn-glycerol 3-phosphate + CoA + H+  (c0ra)
   Genes: fig|6666666.1104744.peg.1269

182. isoheptadecanoyl-Diacylglycerol kinase (rxn10253_c0ra), EC 2.7.1.107
   1,2-Diisoheptadecanoyl-sn-glycerol + ATP <-> ADP + 1,2-diisoheptadecanoyl-sn-glycerol 3-phosphate  (c0ra)
   Genes: fig|6666666.1104744.peg.1988

183. isoheptadecanoyl-phosphatidate cytidylyltransferase (rxn10220_c0ra), EC 2.7.7.41
   CTP + 1,2-diisoheptadecanoyl-sn-glycerol 3-phosphate <-> PPi + H+ + CDP-1,2-diisoheptadecanoylglycerol  (c0ra)
   Genes: fig|6666666.1104744.peg.2297

184. isoheptadecanoyl-CDPdiacylglycerol-serine O-phosphatidyltransferase (rxn10226_c0ra), EC 2.7.8.8
   CDP-1,2-diisoheptadecanoylglycerol + L-Serine -> Diisoheptadecanoylphosphatidylserine + CMP + 2 H+  (c0ra)
   Genes: fig|6666666.1104744.peg.360

185. isoheptadecanoyl-phosphatidylserine decarboxylase (rxn10232_c0ra), EC 4.1.1.65
   2 H+ + Diisoheptadecanoylphosphatidylserine <-> Diisoheptadecanoylphosphatidylethanolamine + CO2  (c0ra)
   Genes: fig|6666666.1104744.peg.358

186. isoheptadecanoyl-CDPdiacylglycerol:sn-glycerol-3-phosphate 3-phosphatidyltransferase (rxn10259_c0ra), EC 2.7.8.5
   Glycerol-3-phosphate + CDP-1,2-diisoheptadecanoylglycerol <-> Diisoheptadecanoylphosphatidylglycerophosphate + CMP  (c0ra)
   Genes: fig|6666666.1104744.peg.2383

187. isoheptadecanoyl-Phosphatidylglycerophosphate phosphohydrolase (rxn10265_c0ra), EC 3.1.3.27
   H2O + Diisoheptadecanoylphosphatidylglycerophosphate -> Diisoheptadecanoylphosphatidylglycerol + Phosphate + H+  (c0ra)
   Genes: unknown gene